Phospholipid Biosynthesis CL(10:0/10:0/10:0/10:0) (SMP0550985)

Organism: Escherichia coli W
Category: Metabolite Pathway / Metabolic
Propagated by homology from SMP0001758

Description:
Phospholipids are membrane components in E. coli. The major phospholipids of E. coli are phosphatidylethanolamine, phosphatidylglycerol, and cardiolipin. All phospholipids contain sn-glycerol-3-phosphate esterified with fatty acids at the sn-1 and sn-2 positions. The reaction starts from a glycerone phosphate (dihydroxyacetone phosphate) produced in glycolysis. The glycerone phosphate is transformed into an sn-glycerol 3-phosphate (glycerol 3 phosphate) by NADPH-driven glycerol-3-phosphate dehydrogenase. sn-Glycerol 3-phosphate is transformed to a 1-acyl-sn-glycerol 3-phosphate (lysophosphatidic acid). This can be achieved by an sn-glycerol-3-phosphate acyltransferase that interacts either with a long-chain acyl-CoA or with an acyl-[acp]. The 1-acyl-sn-glycerol 3-phosphate is transformed into a 1,2-diacyl-sn-glycerol 3-phosphate (phosphatidic acid) through a 1-acylglycerol-3-phosphate O-acyltransferase. This compound is then converted into a CPD-diacylglycerol through a CTP phosphatidate cytididyltransferase. CPD-diacylglycerol can be transformed either into an L-1-phosphatidylserine or an L-1-phosphatidylglycerol-phosphate through a phosphatidylserine synthase or a phosphatidylglycerophosphate synthase, respectively. The L-1-phosphatidylserine transforms into L-1-phosphatidylethanolamine through a phosphatidylserine decarboxylase. On the other hand, L-1-phosphatidylglycerol-phosphate gets transformed into an L-1-phosphatidyl-glycerol through a phosphatidylglycerophosphatase. These 2 products combine to produce a cardiolipin and an ethanolamine. The L-1 phosphatidyl-glycerol can also interact with cardiolipin synthase resulting in a glycerol and a cardiolipin.

References:
PMID 8041620, PMID 9278503, PMID 16738553